AGORA2 Streptococcus agalactiae GB00887: Nucleotide interconversion
Organism: Streptococcus agalactiae GB00887
70 reactions and 49 genes.

- 2,3-cyclic UMP(1-) + Water → 3-UMP(2-) + proton in the cytosol. 2,3-Cyclic UMP 3-nucleotidohydrolase (EC 3.1.4.16), encoded by SAG0345_RS111160 or WP_000033934.1.
- 2,3-Cyclic CMP + Water → 3-cmp + proton in the cytosol. 2,3-Cyclic CMP 3-nucleotidohydrolase (EC 3.1.4.16), encoded by WP_000033934.1 or SAG0345_RS111160.
- 2,3-Cyclic AMP + Water → 3-AMP(2-) + proton in the cytosol. 2,3-Cyclic AMP 3-nucleotidohydrolase (EC 3.1.4.16), encoded by SAG0345_RS111160 or WP_000033934.1.
- 2,3-Cyclic GMP + Water → 3-GMP + proton in the cytosol. 2,3-Cyclic GMP 3-nucleotidohydrolase (EC 3.1.4.16), encoded by SAG0345_RS111160 or WP_000033934.1.
- AMP + ATP ⇌ 2 ADP in the cytosol. Adenylate Kinase (EC 2.7.4.3), encoded by 1154936.3.661_17.peg.
- AMP + GTP ⇌ ADP + GDP in the cytosol. Adentylate Kinase (GTP) (EC 2.7.4.10, 2.7.4.4), encoded by 1154936.3.661_17.peg.
- ATP → 3,5-cyclic AMP(1-) + Diphosphate in the cytosol. Adenylate Cyclase (EC 4.6.1.1), encoded by (WP_000149079.1 or SAG0345_RS115290) or (SAG0345_RS115290 or WP_000149079.1).
- ADPribose + Water → AMP + 2 proton + alpha-D-Ribose 5-phosphate in the cytosol. ADPribose Diphosphatase (EC 3.6.1.13), encoded by QOR44_RS07540 or SAG0345_RS113435.
- Water + adenosine 3,5-bismonophosphate(4-) → AMP + hydrogenphosphate in the cytosol. 3, 5-Bisphosphate Nucleotidase (EC 3.1.3.7, 3.1.3.97), no gene assigned.
- ATP + Cytidine → ADP + CMP + proton in the cytosol. ATPcytidine 5-Phosphotransferase (EC 2.7.1.213, 2.7.1.48), encoded by SAG0345_RS118090 or udk.
- Cytidine + GTP → CMP + GDP + proton in the cytosol. cytidine kinase (GTP) (EC 2.7.1.213, 2.7.1.48), encoded by SAG0345_RS118090 or udk.
- ATP + CMP ⇌ ADP + CDP in the cytosol. Cytidylate Kinase (CMP) (EC 2.7.4.14, 2.7.4.25), encoded by SAG0345_RS112030 or WP_001084715.1.
- AMP + CTP ⇌ ADP + CDP in the cytosol. adenylate kinase (CTP), encoded by 1154936.3.661_17.peg.
- ATP + CDP ⇌ ADP + CTP in the cytosol. Nucleoside-Diphosphate Kinase (ATP:CDP) (EC 2.7.4.6), encoded by SAG0345_RS114400 or ndk.
- CTP + Reduced thioredoxin → dCTP + Water + Oxidized thioredoxin in the cytosol. ribonucleoside-triphosphate reductase (CTP) (EC 1.17.4.2), encoded by SAG0345_RS116610.
- AMP + dCTP ⇌ ADP + dCDP in the cytosol. adenylate kinase (dCTP), encoded by 1154936.3.661_17.peg.
- ATP + dCMP ⇌ ADP + dCDP in the cytosol. Cytidylate Kinase (dCMP) (EC 2.7.4.13, 2.7.4.14, 2.7.4.25), encoded by SAG0345_RS112030 or WP_001084715.1.
- ATP + dCDP ⇌ ADP + dCTP in the cytosol. Nucleoside-Diphosphate Kinase (ATP:dCDP) (EC 2.7.4.6), encoded by SAG0345_RS114400 or ndk.
- CDP + Reduced thioredoxin → dCDP + Water + Oxidized thioredoxin in the cytosol. Ribonucleoside-Diphosphate Reductase (CDP) (EC 1.17.4.1), encoded by (SAG0345_RS118130 or SAG0345_RS115490) and (SAG0345_RS115500 or SAG0345_RS118125) and (SAG0345_RS115495 or SAG0345_RS111165).
- ATP + Deoxyuridine → ADP + dUMP + proton in the cytosol. Deoxyuridine Kinase (ATP:Deoxyuridine) (EC 2.7.1.145, 2.7.1.21), encoded by QOR44_RS05390 or SAG0345_RS115205.
- dUMP + 5,10-Methylenetetrahydrofolate → 7,8-Dihydrofolate + dTMP in the cytosol. Thymidylate Synthase (EC 2.1.1.45), encoded by 1154936.3.36_20.peg.
- ATP + dTMP → ADP + dTDP in the cytosol. DTMP Kinase (EC 2.7.4.12, 2.7.4.13, 2.7.4.9), encoded by WP_000715592.1 or SAG0345_RS113590.
- AMP + dTTP ⇌ ADP + dTDP in the cytosol. adenylate kinase (dTTP), encoded by 1154936.3.661_17.peg.
- ATP + dTDP ⇌ ADP + dTTP in the cytosol. Nucleoside-Diphosphate Kinase (ATP:dTDP) (EC 2.7.4.6), encoded by SAG0345_RS114400 or ndk.
- ATP + dUMP ⇌ ADP + dUDP in the cytosol. ATP:dUMP Phosphotransferase (EC 3.2.1.18), encoded by gmk or SAG0345_RS119710.
- AMP + dUTP ⇌ ADP + dUDP in the cytosol. adenylate kinase (dUTP), encoded by 1154936.3.661_17.peg.
- ATP + dUDP ⇌ ADP + dUTP in the cytosol. Nucleoside-Diphosphate Kinase (ATP:dUDP) (EC 2.7.4.6), encoded by SAG0345_RS114400 or ndk.
- Deoxyuridine + hydrogenphosphate ⇌ 2-Deoxy-D-ribose 1-phosphate + uracil in the cytosol. Deoxyuridine Phosphorylase (EC 2.4.2.1, 2.4.2.2, 2.4.2.3, 2.4.2.4), encoded by (SAG0345_RS117735 or SAG0345_RS117725) or (deoD or WP_000173383.1).
- ATP + GDP ⇌ ADP + GTP in the cytosol. Nucleoside-Diphosphate Kinase (ATP:GDP) (EC 2.7.4.6), encoded by SAG0345_RS114400 or ndk.
- ATP + dIDP ⇌ ADP + dITP(4-) in the cytosol. Nucleoside-Diphosphate Kinase (ATP:DIDP) (EC 2.7.4.6), encoded by ndk.
- ATP + UDP ⇌ ADP + UTP in the cytosol. Nucleoside-Diphosphate Kinase (ATP:UDP) (EC 2.7.4.6), encoded by 1154936.3.1215_16.peg.
- ATP + Ammonium + UTP → ADP + CTP + 2 proton + hydrogenphosphate in the cytosol. CTP Synthase (NH3) (EC 6.3.4.2), encoded by SAG0345_RS110765 or (WP_000514055.1 or SAG0345_RS110675).
- Cytidine + UTP → CMP + proton + UDP in the cytosol. UTPcytidine 5-phosphotransferase (EC 2.7.1.48), encoded by SAG0345_RS118090 or udk.
- Reduced thioredoxin + UTP → dUTP + Water + Oxidized thioredoxin in the cytosol. ribonucleoside-triphosphate reductase (UTP) (EC 1.17.4.2), encoded by SAG0345_RS116610.
- AMP + UTP ⇌ ADP + UDP in the cytosol. Uridine triphosphate:AMP phosphotransferase (EC 2.7.4.10), encoded by 1154936.3.661_17.peg.
- ATP + Nucleoside phosphate ⇌ ADP + Nucleoside diphosphate in the cytosol. ATP:nucleoside-phosphate phosphotransferase, encoded by gmk or SAG0345_RS119710.
- AMP + Water → Adenosine + hydrogenphosphate in the cytosol. 5-Nucleotidase (AMP) (EC 3.1.3.5), encoded by SAG0345_RS120260.
- Adenosine + ATP → ADP + AMP + proton in the cytosol. Adenosine Kinase (EC 2.7.1.20, 2.7.1.74), encoded by SAG0345_RS113235 or WP_000930248.1.
- Adenosine + hydrogenphosphate ⇌ Adenine + alpha-D-Ribose 1-phosphate in the cytosol. Purine-Nucleoside Phosphorylase (Adenosine) (EC 2.4.2.1), encoded by (SAG0345_RS117725 or SAG0345_RS117735) or (deoD or WP_000173383.1).
- hydrogenphosphate + xanthosine ⇌ alpha-D-Ribose 1-phosphate + Xanthine in the cytosol. Purine-Nucleoside Phosphorylase (Xanthosine) (EC 2.4.2.-, 2.4.2.1), encoded by (SAG0345_RS117735 or SAG0345_RS117725) or (deoD or WP_000173383.1).
- ADP + Reduced thioredoxin → dADP + Water + Oxidized thioredoxin in the cytosol. Ribonucleoside-Diphosphate Reductase (ADP) (EC 1.17.4.1), encoded by (SAG0345_RS115500 or SAG0345_RS118125) and (SAG0345_RS111165 or SAG0345_RS115495) and (SAG0345_RS115490 or SAG0345_RS118130).
- AMP + dATP ⇌ ADP + dADP in the cytosol. adenylate kinase (dATP), encoded by 1154936.3.661_17.peg.
- dATP + GMP ⇌ dADP + GDP in the cytosol. guanylate kinase (GMPdATP) (EC 2.7.4.8), encoded by SAG0345_RS119710 or gmk.
- ATP + dADP ⇌ ADP + dATP in the cytosol. Nucleoside-Diphosphate Kinase (ATP:dADP) (EC 2.7.4.6), encoded by SAG0345_RS114400 or ndk.
- ATP + dAMP(2-) ⇌ ADP + dADP in the cytosol. ATP:AMP Phosphotransferase Ec:2.7.4.11, encoded by WP_001050420.1 or SAG0345_RS117100.
- GDP + Reduced thioredoxin → dGDP + Water + Oxidized thioredoxin in the cytosol. Ribonucleoside-Diphosphate Reductase (GDP) (EC 1.17.4.1), encoded by (SAG0345_RS118130 or SAG0345_RS115490) and (SAG0345_RS118125 or SAG0345_RS115500) and (SAG0345_RS115495 or SAG0345_RS111165).
- AMP + dGTP ⇌ ADP + dGDP in the cytosol. adenylate kinase (dGTP), encoded by 1154936.3.661_17.peg.
- ATP + dGMP ⇌ ADP + dGDP in the cytosol. Deoxyguanylate Kinase (dGMP:ATP) (EC 2.7.4.12, 2.7.4.13, 2.7.4.8), encoded by (SAG0345_RS119710 or gmk) or (SAG0345_RS119710 or gmk).
- ATP + dGDP ⇌ ADP + dGTP in the cytosol. Nucleoside-Diphosphate Kinase (ATP:dGDP) (EC 2.7.4.6), encoded by SAG0345_RS114400 or ndk.
- dGTP + Water → Deoxyguanosine + triphosphate(5-) in the cytosol. Nucleoside triphosphate tripolyhydrolase (EC 3.1.5.1), encoded by SAG0345_RS112595.
- ATP + Deoxyguanosine → ADP + dGMP + proton in the cytosol. ATP:Deoxyguanosine 5-Phosphotransferase (EC 2.7.1.113), encoded by (SAG0345_RS118960 and (WP_000909526.1 or SAG0345_RS118960)) or SAG0345_RS118960.
- dGMP + Water → Deoxyguanosine + hydrogenphosphate in the cytosol. 5-Nucleotidase (dGMP) (EC 3.1.3.5, 3.1.3.89), encoded by SAG0345_RS120260.
- AMP + triphosphate(5-) ⇌ ADP + Diphosphate in the cytosol. adenylate kinase (Inorganic triphosphate) (EC 2.7.4.3), encoded by SAG0345_RS117100 or WP_001050420.1.
- Reduced thioredoxin + UDP → dUDP + Water + Oxidized thioredoxin in the cytosol. Ribonucleoside-Diphosphate Reductase (UDP) (EC 1.17.4.1), encoded by (SAG0345_RS115500 or SAG0345_RS118125) and (SAG0345_RS115495 or SAG0345_RS111165) and (SAG0345_RS115490 or SAG0345_RS118130).
- ATP + Reduced thioredoxin → dATP + Water + Oxidized thioredoxin in the cytosol. ribonucleoside-triphosphate reductase (ATP) (EC 1.17.4.2), encoded by SAG0345_RS116610.
- GTP + Reduced thioredoxin → dGTP + Water + Oxidized thioredoxin in the cytosol. ribonucleoside-triphosphate reductase (GTP) (EC 1.17.4.2), encoded by SAG0345_RS116610.
- ATP + Thymidine → ADP + dTMP + proton in the cytosol. Thymidine Kinase (ATP:Thymidine) (EC 2.7.1.145, 2.7.1.21), encoded by QOR44_RS05390 or SAG0345_RS115205.
- ATP + UMP ⇌ ADP + UDP in the cytosol. UMP Kinase (EC 2.7.4.14, 2.7.4.22, 2.7.4.4), encoded by (SAG0345_RS117100 or WP_001050420.1) or (gmk or SAG0345_RS119710).
- L-aspartate + GTP + IMP → N6-(1,2-Dicarboxyethyl)-AMP + GDP + 2 proton + hydrogenphosphate in the cytosol. Adenylosuccinate Synthase (EC 6.3.4.4), encoded by 1154936.3.272.peg.
- Cytidine + ITP(3-) → CMP + proton + IDP(3-) in the cytosol. ITPcytidine 5-phosphotransferase (EC 2.7.4.14), encoded by SAG0345_RS112030 or WP_001084715.1.
- ATP + IDP(3-) ⇌ ADP + ITP(3-) in the cytosol. Nucleoside-Diphosphate Kinase (ATP:IDP) (EC 2.7.4.6), encoded by SAG0345_RS114400 or ndk.
- 2-deoxyadenosine + Water + proton → Deoxyinosine + Ammonium in the cytosol. Deoxyadenosine Deaminase (EC 3.5.4.4), encoded by WP_000189639.1 or SAG0345_RS112720.
- ATP + 2-deoxyadenosine → ADP + dAMP(2-) + proton in the cytosol. Deoxyadenosine Kinase (EC 2.7.1.145, 2.7.1.74, 2.7.1.76), encoded by SAG0345_RS118960 and (SAG0345_RS118960 or WP_000909526.1).
- dAMP(2-) + Water → 2-deoxyadenosine + hydrogenphosphate in the cytosol. 5-Nucleotidase (dAMP) (EC 3.1.3.5, 3.1.3.89), encoded by SAG0345_RS120260.
- ATP + GMP ⇌ ADP + GDP in the cytosol. Guanylate Kinase (GMP:ATP) (EC 2.7.4.8), encoded by (gmk or SAG0345_RS119710) or (gmk or SAG0345_RS119710).
- GMP + 2 proton + Nicotinamide adenine dinucleotide phosphate - reduced → IMP + Nicotinamide adenine dinucleotide phosphate + Ammonium in the cytosol. GMP Reductase (EC 1.7.1.7), encoded by 1154936.3.1033.peg.
- Water + IMP + Nicotinamide adenine dinucleotide → proton + Nicotinamide adenine dinucleotide - reduced + Xanthosine 5-phosphate in the cytosol. IMP Dehydrogenase (EC 1.1.1.205), encoded by 1154936.3.1154_19.peg.
- ATP + L-glutamine + Water + Xanthosine 5-phosphate → AMP + L-glutamate + GMP + 2 proton + Diphosphate in the cytosol. GMP Synthase (EC 6.3.5.2), encoded by 1154936.3.816_17.peg.
- GMP + Water → Guanosine + hydrogenphosphate in the cytosol. 5-Nucleotidase (GMP) (EC 3.1.3.5), encoded by SAG0345_RS120260.
- Water + Xanthosine 5-phosphate → hydrogenphosphate + xanthosine in the cytosol. 5-Nucleotidase (XMP) (EC 3.1.3.5), encoded by SAG0345_RS120260.